Microbial metabolism in diverse environments - Pistacia vera (pistachio) (part 2 of 2)
KEGG pathway pvy01120
Organism: Pistacia vera (pistachio) (Eukaryotes > Plants > Eudicots > Sumac family)
The steps and any description are KEGG's general ones. This genome's genes are matched to them by orthology.

Further reactions
* 5-Aminolevulinate <=> Porphobilinogen. 2 5-Aminolevulinate <=> Porphobilinogen + 2 H2O (R00036, EC 4.2.1.24). Catalysed by porphobilinogen synthase: 116131601.
* Porphobilinogen <=> Hydroxymethylbilane. 4 Porphobilinogen + H2O <=> Hydroxymethylbilane + 4 Ammonia (R00084, EC 2.5.1.61). Catalysed by hydroxymethylbilane synthase: 116130802.
* Hydroxymethylbilane <=> Uroporphyrinogen III. Hydroxymethylbilane <=> Uroporphyrinogen III + H2O (R03165, EC 4.2.1.75). Catalysed by uroporphyrinogen-III synthase: 116131917, 116131971.
* Uroporphyrinogen III <=> Precorrin 2. 2 S-Adenosyl-L-methionine + Uroporphyrinogen III <=> 2 S-Adenosyl-L-homocysteine + Precorrin 2 (R03194, EC 2.1.1.107). Catalysed by uroporphyrin-III C-methyltransferase: 116113938, 116123014.
* Isocitrate <=> Glyoxylate. Isocitrate <=> Succinate + Glyoxylate (R00479, EC 4.1.3.1). Catalysed by isocitrate/methylisocitrate lyase: 116136933.
* Isocitrate <=> 2-Oxoglutarate. Isocitrate + NAD+ <=> 2-Oxoglutarate + CO2 + NADH + H+ (R00709, EC 1.1.1.41). Catalysed by isocitrate dehydrogenase (NAD+): 116134475, 116134500, 116144400.
* 3-Phospho-D-glycerate <=> 3-Phosphonooxypyruvate. 3-Phospho-D-glycerate + NAD+ <=> 3-Phosphonooxypyruvate + NADH + H+ (R01513, EC 1.1.1.95). Catalysed by D-3-phosphoglycerate dehydrogenase / 2-oxoglutarate reductase: 116104943, 116104944, 116125628, 116146760.
* D-Glyceraldehyde 3-phosphate <=> 3-Phospho-D-glycerate. D-Glyceraldehyde 3-phosphate + NADP+ + H2O <=> 3-Phospho-D-glycerate + NADPH + H+ (R01058, EC 1.2.1.9). Catalysed by glyceraldehyde-3-phosphate dehydrogenase (NADP+): 116124763, 116138116.
* D-Fructose 6-phosphate <=> D-Fructose 1,6-bisphosphate. Diphosphate + D-Fructose 6-phosphate <=> Orthophosphate + D-Fructose 1,6-bisphosphate (R00764, EC 2.7.1.90). Catalysed by diphosphate-dependent phosphofructokinase: 116128649, 116134789, 116137906.
* D-Ribose 5-phosphate <=> 5-Phospho-alpha-D-ribose 1-diphosphate. ATP + D-Ribose 5-phosphate <=> AMP + 5-Phospho-alpha-D-ribose 1-diphosphate (R01049, EC 2.7.6.1). Catalysed by ribose-phosphate pyrophosphokinase: 116104970, 116117997, 116138409.
* Delta1-Piperideine-2-carboxylate <=> L-Pipecolate. L-Pipecolate + NAD+ <=> Delta1-Piperideine-2-carboxylate + NADH + H+ (R02201, EC 1.5.1.1). Catalysed by 1-piperideine-2-carboxylate/1-pyrroline-2-carboxylate reductase [NAD(P)H]: 116127940.
* L-Pipecolate <=> (S)-2,3,4,5-Tetrahydropyridine-2-carboxylate. L-Pipecolate + Oxygen <=> (S)-2,3,4,5-Tetrahydropyridine-2-carboxylate + Hydrogen peroxide (R02204, EC 1.5.3.7). Catalysed by sarcosine oxidase / L-pipecolate oxidase: 116134830.
* L-2-Aminoadipate 6-semialdehyde <=> L-2-Aminoadipate. L-2-Aminoadipate 6-semialdehyde + NAD+ + H2O <=> L-2-Aminoadipate + NADH + H+ (R03102, EC 1.2.1.31). Catalysed by aldehyde dehydrogenase family 7 member A1: 116120273.
* L-2-Aminoadipate 6-semialdehyde <=> L-2-Aminoadipate. L-2-Aminoadipate 6-semialdehyde + NADP+ + H2O <=> L-2-Aminoadipate + NADPH + H+ (R03103, EC 1.2.1.31). Catalysed by aldehyde dehydrogenase family 7 member A1: 116120273.
* L-Serine <=> O-Acetyl-L-serine. L-Serine + Acetyl-CoA <=> O-Acetyl-L-serine + CoA (R00586, EC 2.3.1.30). Catalysed by serine O-acetyltransferase: 116110291, 116117054, 116123393, 116131966, 116134482.
* Hydrogen sulfide + O-Acetyl-L-serine <=> Acetate + L-Cysteine. O-Acetyl-L-serine + Hydrogen sulfide <=> L-Cysteine + Acetate (R00897, EC 2.5.1.47). Catalysed by cysteine synthase: 116118252, 116118259, 116133351, 116133968, 116133974, 116141022, 116142455; L-3-cyanoalanine synthase/ cysteine synthase: 116134250.
* L-Serine <=> 5,10-Methylenetetrahydromethanopterin. L-Serine + 5,6,7,8-Tetrahydromethanopterin <=> 5,10-Methylenetetrahydromethanopterin + Glycine + H2O (R09099, EC 2.1.2.1). Catalysed by glycine hydroxymethyltransferase: 116110050, 116123294, 116124778, 116131490, 116136957, 116137681, 116140086, 116143940.
* 2-Phospho-D-glycerate <=> 3-Phospho-D-glycerate (R01518, EC 5.4.2.11, 5.4.2.12). Catalysed by 2,3-bisphosphoglycerate-dependent phosphoglycerate mutase: 116131542; 2,3-bisphosphoglycerate-independent phosphoglycerate mutase: 116120159; 2,3-bisphosphoglycerate-dependent phosphoglycerate mutase: 116131992, 116134084.
* alpha-D-Glucose 6-phosphate <=> beta-D-Fructose 6-phosphate (R02740, EC 5.3.1.9). Catalysed by glucose-6-phosphate isomerase: 116119406, 116123129.
* Homogentisate <=> 4-Maleylacetoacetate. Homogentisate + Oxygen <=> 4-Maleylacetoacetate (R02519, EC 1.13.11.5). Catalysed by homogentisate 1,2-dioxygenase: 116111155.
* 4-Maleylacetoacetate <=> 4-Fumarylacetoacetate (R03181, EC 5.2.1.2). Catalysed by maleylacetoacetate isomerase: 116109400, 116128110, 116138514.
* 3-Fumarylpyruvate <=> Fumarate + Pyruvate. 3-Fumarylpyruvate + H2O <=> Fumarate + Pyruvate (R01085, EC 3.7.1.5). Catalysed by acylpyruvate hydrolase: 116135642, 116135643.
* Formate <=> CO2. Formate + NAD+ <=> H+ + CO2 + NADH (R00519, EC 1.17.1.9). Catalysed by formate dehydrogenase: 116121344, 116123710.
* S-(Hydroxymethyl)glutathione <=> S-Formylglutathione. S-(Hydroxymethyl)glutathione + NAD+ <=> S-Formylglutathione + NADH + H+ (R06983, EC 1.1.1.284). Catalysed by S-(hydroxymethyl)glutathione dehydrogenase / alcohol dehydrogenase: 116112645, 116112646, 116112650, 116113284, 116118996, 116122234, 116123819, 116142510, 116144791.
* S-Formylglutathione <=> Formate. S-Formylglutathione + H2O <=> Formate + Glutathione (R00527, EC 3.1.2.12). Catalysed by S-formylglutathione hydrolase: 116139492.
* D-Gluconic acid <=> 6-Phospho-D-gluconate. ATP + D-Gluconic acid <=> ADP + 6-Phospho-D-gluconate (R01737, EC 2.7.1.12). Catalysed by gluconokinase: 116112296.
* L-Aspartate 4-semialdehyde <=> (2S,4S)-4-Hydroxy-2,3,4,5-tetrahydrodipicolinate. L-Aspartate 4-semialdehyde + Pyruvate <=> (2S,4S)-4-Hydroxy-2,3,4,5-tetrahydrodipicolinate + H2O (R10147, EC 4.3.3.7). Catalysed by 4-hydroxy-tetrahydrodipicolinate synthase: 116127401.
* Caffeine <=> Theobromine. S-Adenosyl-L-methionine + Theobromine <=> S-Adenosyl-L-homocysteine + Caffeine (R07920, EC 2.1.1.160). Catalysed by caffeine synthase: 116107988, 116113607.
* Theobromine <=> 7-Methylxanthine. S-Adenosyl-L-methionine + 7-Methylxanthine <=> S-Adenosyl-L-homocysteine + Theobromine (R07919, EC 2.1.1.160). Catalysed by caffeine synthase: 116107988, 116113607.
* Xanthine <=> Urate. Xanthine + NAD+ + H2O <=> Urate + NADH + H+ (R02103, EC 1.17.1.4). Catalysed by xanthine dehydrogenase/oxidase: 116140064.
* Urate <=> 5-Hydroxyisourate. Urate + Oxygen + H2O <=> 5-Hydroxyisourate + Hydrogen peroxide (R02106, EC 1.7.3.3). Catalysed by urate oxidase: 116105727, 116111772.
* 5-Hydroxyisourate <=> 5-Hydroxy-2-oxo-4-ureido-2,5-dihydro-1H-imidazole-5-carboxylate. 5-Hydroxyisourate + H2O <=> 5-Hydroxy-2-oxo-4-ureido-2,5-dihydro-1H-imidazole-5-carboxylate (R06601, EC 3.5.2.17). Catalysed by hydroxyisourate hydrolase: 116122712, 116138208.
* (S)-Allantoin <=> Allantoate. (S)-Allantoin + H2O <=> Allantoate (R02425, EC 3.5.2.5). Catalysed by allantoinase: 116137042.
* Urea <=> HCO3- + Ammonia. Urea + 2 H2O <=> HCO3- + 2 Ammonia (R13420, EC 3.5.1.5). Catalysed by urease: 116126432.
* Ammonia <=> L-Glutamine. ATP + L-Glutamate + Ammonia <=> ADP + Orthophosphate + L-Glutamine (R00253, EC 6.3.1.2). Catalysed by glutamine synthetase: 116106872, 116113700, 116120074, 116124802, 116130797.
* (S)-Ureidoglycolate <=> Ammonia + CO2. (S)-Ureidoglycolate + H2O <=> Glyoxylate + 2 Ammonia + CO2 (R00469, EC 3.5.1.116). Catalysed by ureidoglycolate amidohydrolase: 116130886.
* Allantoate <=> (S)-Ureidoglycine. Allantoate + H2O <=> (S)-Ureidoglycine + Ammonia + CO2 (R02423, EC 3.5.3.9). Catalysed by allantoate deiminase: 116121402.
* (S)-Ureidoglycine <=> (S)-Ureidoglycolate. (S)-Ureidoglycine + H2O <=> (S)-Ureidoglycolate + Ammonia (R05554, EC 3.5.3.26). Catalysed by (S)-ureidoglycine aminohydrolase: 116133094.
* 1,3,7-Trimethyluric acid <=> 3,6,8-Trimethylallantoin. 1,3,7-Trimethyluric acid + Oxygen + 2 H2O <=> 3,6,8-Trimethylallantoin + CO2 + Hydrogen peroxide (R07981, EC 1.7.3.3). Catalysed by urate oxidase: 116105727, 116111772.
* Acrylic acid <=> Acrylamide. Acrylic acid + Ammonia <=> Acrylamide + H2O (R05551, EC 3.5.1.4). Catalysed by amidase: 116105668, 116105669, 116105670, 116118184, 116118186, 116118187, 116139836, 116139845, 116141957.
* Sulfate <=> Adenylyl sulfate. ADP + Sulfate <=> Orthophosphate + Adenylyl sulfate (R00530, EC 2.7.7.5). Catalysed by sulfate adenylyltransferase (ADP) / adenylylsulfatase: 116106281.
* 3'-Phosphoadenylyl sulfate <=> Adenylyl sulfate. 3'-Phosphoadenylyl sulfate + H2O <=> Adenylyl sulfate + Orthophosphate (R00508, EC 3.1.3.7). Catalysed by 3'(2'), 5'-bisphosphate nucleotidase: 116114301, 116125175, 116125743, 116135184; 3'(2'), 5'-bisphosphate nucleotidase / inositol polyphosphate 1-phosphatase: 116140353.
* Sulfite <=> Sulfate. Sulfite + Oxygen + H2O <=> Sulfate + Hydrogen peroxide (R00533, EC 1.8.3.1). Catalysed by sulfite oxidase: 116110483.
* Sulfite <=> Adenylyl sulfate. AMP + Sulfite + Glutathione disulfide <=> Adenylyl sulfate + 2 Glutathione (R05717, EC 1.8.4.9). Catalysed by adenylyl-sulfate reductase (glutathione): 116137243, 116142891, 116142895.
* O-Succinyl-L-homoserine + Hydrogen sulfide <=> L-Homocysteine + Succinate (R01288, EC 2.5.1.48). Catalysed by cystathionine gamma-synthase: 116112084.
* S-Sulfanylglutathione <=> Sulfite. S-Sulfanylglutathione + Oxygen + H2O <=> Glutathione + Sulfite (R08678, EC 1.13.11.18). Catalysed by sulfur dioxygenase: 116140571.
* Methanethiol <=> Hydrogen sulfide. Methanethiol + Oxygen + H2O <=> Hydrogen sulfide + Formaldehyde + Hydrogen peroxide (R01851, EC 1.8.3.4). Catalysed by methanethiol oxidase: 116131732.
* D-Glucose 1-phosphate <=> UDP-glucose. UTP + D-Glucose 1-phosphate <=> Diphosphate + UDP-glucose (R00289, EC 2.7.7.64, 2.7.7.9). Catalysed by UTP--glucose-1-phosphate uridylyltransferase: 116109366, 116134342; UDP-sugar pyrophosphorylase: 116116047, 116140087.
* UDP-glucose <=> UDP-glucuronate. UDP-glucose + H2O + 2 NAD+ <=> UDP-glucuronate + 2 NADH + 2 H+ (R00286, EC 1.1.1.22). Catalysed by UDPglucose 6-dehydrogenase: 116115621, 116116788, 116124753, 116127859.
* O-Phospho-L-serine <=> L-Serine. O-Phospho-L-serine + H2O <=> L-Serine + Orthophosphate (R00582, EC 3.1.3.3). Catalysed by phosphoserine phosphatase: 116111689, 116113536.
* Ethanol <=> Acetaldehyde. Ethanol + NADP+ <=> Acetaldehyde + NADPH + H+ (R00746, EC 1.1.1.2). Catalysed by alcohol dehydrogenase (NADP+): 116111971, 116113983, 116114970, 116114971, 116114984, 116114986, 116114987, 116114988, 116143432.
* Ethanol <=> Acetaldehyde. Ethanol + NAD+ <=> Acetaldehyde + NADH + H+ (R00754, EC 1.1.1.1). Catalysed by alcohol dehydrogenase: 116114734, 116121212; S-(hydroxymethyl)glutathione dehydrogenase / alcohol dehydrogenase: 116112645, 116112646, 116112650, 116113284, 116118996, 116122234, 116123819, 116142510, 116144791; alcohol dehydrogenase class-P: 116114734, 116121212, 116106356, 116106357, 116115551, 116117514, 116117515, 116117517, 116117530, 116117533, 116136745.
* D-Fructose 1-phosphate <=> Glycerone phosphate. D-Fructose 1-phosphate <=> Glycerone phosphate + D-Glyceraldehyde (R02568, EC 4.1.2.13). Catalysed by fructose-bisphosphate aldolase, class I: 116111853, 116124014, 116130096, 116132314, 116133944.
* alpha-D-Glucose <=> beta-D-Glucose (R01602, EC 5.1.3.3). Catalysed by aldose 1-epimerase: 116127644, 116140475, 116140479, 116146026, 116146028.
* beta-D-Glucose <=> beta-D-Glucose 6-phosphate. ATP + beta-D-Glucose <=> ADP + beta-D-Glucose 6-phosphate (R01600, EC 2.7.1.1). Catalysed by hexokinase: 116104887, 116108526, 116113731, 116134170, 116134171, 116141851, 116142495.
* alpha-D-Glucose <=> alpha-D-Glucose 6-phosphate. ATP + alpha-D-Glucose <=> ADP + alpha-D-Glucose 6-phosphate (R01786, EC 2.7.1.1). Catalysed by hexokinase: 116104887, 116108526, 116113731, 116134170, 116134171, 116141851, 116142495.
* D-Glucose 1-phosphate <=> alpha-D-Glucose 6-phosphate (R00959, EC 5.4.2.2). Catalysed by phosphoglucomutase: 116121825, 116130053.
* Benzoyl phosphate <=> Benzoate. Benzoyl phosphate + H2O <=> Benzoate + Orthophosphate (R01421, EC 3.6.1.7). Catalysed by acylphosphatase: 116114560, 116114567.
* D-Glucuronate <=> D-Glucuronate 1-phosphate. ATP + D-Glucuronate <=> ADP + D-Glucuronate 1-phosphate (R01476, EC 2.7.1.43). Catalysed by glucuronokinase: 116118346.
* D-Glucuronate 1-phosphate <=> UDP-glucuronate. UTP + D-Glucuronate 1-phosphate <=> Diphosphate + UDP-glucuronate (R01381, EC 2.7.7.64). Catalysed by UDP-sugar pyrophosphorylase: 116116047, 116140087.
* Pyridoxine <=> Pyridoxal. Pyridoxine + NADP+ <=> Pyridoxal + NADPH + H+ (R01708, EC 1.1.1.65). Catalysed by pyridoxine 4-dehydrogenase: 116116535.
* Pyridoxamine <=> Pyridoxal. Pyridoxamine + H2O + Oxygen <=> Pyridoxal + Ammonia + Hydrogen peroxide (R01710, EC 1.4.3.5). Catalysed by pyridoxamine 5'-phosphate oxidase: 116111973, 116144286; pyridoxal 5'-phosphate synthase / NAD(P)H-hydrate epimerase: 116129096, 116129511, 116141296.
* Pyridoxine <=> Pyridoxal. Pyridoxine + Oxygen <=> Pyridoxal + Hydrogen peroxide (R01711, EC 1.4.3.5). Catalysed by pyridoxamine 5'-phosphate oxidase: 116111973, 116144286; pyridoxal 5'-phosphate synthase / NAD(P)H-hydrate epimerase: 116129096, 116129511, 116141296.
* L-Homoserine <=> O-Phospho-L-homoserine. ATP + L-Homoserine <=> ADP + O-Phospho-L-homoserine (R01771, EC 2.7.1.39). Catalysed by homoserine kinase: 116118057.
* O-Phospho-L-homoserine <=> L-Threonine. O-Phospho-L-homoserine + H2O <=> L-Threonine + Orthophosphate (R01466, EC 4.2.3.1). Catalysed by threonine synthase: 116109846, 116113692.
* L-Threonine <=> Glycine. L-Threonine <=> Glycine + Acetaldehyde (R00751, EC 4.1.2.48). Catalysed by threonine aldolase: 116107347.
* L-Homoserine <=> L-Aspartate 4-semialdehyde. L-Homoserine + NAD+ <=> L-Aspartate 4-semialdehyde + NADH + H+ (R01773, EC 1.1.1.3). Catalysed by bifunctional aspartokinase / homoserine dehydrogenase 1: 116106183.
* L-Homoserine <=> L-Aspartate 4-semialdehyde. L-Homoserine + NADP+ <=> L-Aspartate 4-semialdehyde + NADPH + H+ (R01775, EC 1.1.1.3). Catalysed by bifunctional aspartokinase / homoserine dehydrogenase 1: 116106183.
* Pectin <=> Pectate. Pectin + n H2O <=> n Methanol + Pectate (R02362, EC 3.1.1.11). Catalysed by pectinesterase: 116107786, 116110224, 116110396, 116110398, 116110400, 116110414, 116110447, 116110951, 116112083, 116112159, 116114029, 116114031, 116114134, 116114529, 116116036, 116117034, 116117592, 116118740, 116122141, 116122183, 116123042, 116124006, 116124314, 116126511, 116126528, 116126543, 116127082, 116128100, 116128101, 116128102, 116128104, 116129642, 116130699, 116131345, 116131401, 116132618, 116133882, 116135603, 116135604, 116135605, 116135607, 116135754, 116138413, 116142667, 116144465, 116144717, 116145352, 116146696.
* Pectate <=> Digalacturonate. Pectate + H2O <=> Digalacturonate + Pectate (R02360, EC 3.2.1.15). Catalysed by polygalacturonase: 116106923, 116108142, 116108143, 116110007, 116115915, 116115917, 116115927, 116115943, 116115948, 116116005, 116119946, 116119950, 116121036, 116121807, 116122352, 116122660, 116123860, 116124529, 116124530, 116129378, 116130871, 116131105, 116131134, 116131144, 116131175, 116132271, 116145062, 116145992.
* Digalacturonate <=> D-Galacturonate. Digalacturonate + H2O <=> 2 D-Galacturonate (R07413, EC 3.2.1.67). Catalysed by galacturan 1,4-alpha-galacturonidase: 116106168, 116108083, 116113430, 116123057, 116123058, 116126315, 116126319, 116135649, 116135652, 116141675, 116143422, 116144855, 116145046, 116145994.
* Pectate <=> 4-(4-Deoxy-alpha-D-gluc-4-enuronosyl)-D-galacturonate. Pectate <=> 4-(4-Deoxy-alpha-D-gluc-4-enuronosyl)-D-galacturonate + Pectate (R02361, EC 4.2.2.2). Catalysed by pectate lyase: 116107993, 116108213, 116112263, 116116964, 116117064, 116117065, 116119729, 116122115, 116123348, 116123433, 116128421, 116133383, 116134741, 116134788, 116136805, 116137281, 116146040.
* (S)-Lactate <=> Pyruvate. (S)-Lactate + NAD+ <=> Pyruvate + NADH + H+ (R00703, EC 1.1.1.27). Catalysed by L-lactate dehydrogenase: 116120465.
* 6-Hydroxyhexanoic acid <=> Adipate semialdehyde. 6-Hydroxyhexanoic acid + NADP+ <=> Adipate semialdehyde + NADPH + H+ (R05231, EC 1.1.1.2). Catalysed by alcohol dehydrogenase (NADP+): 116111971, 116113983, 116114970, 116114971, 116114984, 116114986, 116114987, 116114988, 116143432.
* LL-2,6-Diaminoheptanedioate <=> meso-2,6-Diaminoheptanedioate (R02735, EC 5.1.1.7). Catalysed by diaminopimelate epimerase: 116106469.
* meso-2,6-Diaminoheptanedioate <=> L-Lysine. meso-2,6-Diaminoheptanedioate <=> L-Lysine + CO2 (R00451, EC 4.1.1.20). Catalysed by diaminopimelate decarboxylase: 116126969.
* 3-Hydroxy-3-(4-methylpent-3-en-1-yl)glutaryl-CoA <=> 7-Methyl-3-oxo-6-octenoyl-CoA. 3-Hydroxy-3-(4-methylpent-3-en-1-yl)glutaryl-CoA <=> 7-Methyl-3-oxo-6-octenoyl-CoA + Acetate (R08090, EC 4.1.3.4). Catalysed by hydroxymethylglutaryl-CoA lyase: 116120976, 116122801, 116124673, 116131764.
* (2E)-5-Methylhexa-2,4-dienoyl-CoA <=> 3-Hydroxy-5-methylhex-4-enoyl-CoA. (2E)-5-Methylhexa-2,4-dienoyl-CoA + H2O <=> 3-Hydroxy-5-methylhex-4-enoyl-CoA (R08093, EC 4.2.1.17). Catalysed by enoyl-CoA hydratase: 116115774.
* O-Phospho-L-serine <=> 3-Phosphonooxypyruvate. O-Phospho-L-serine + 2-Oxoglutarate <=> 3-Phosphonooxypyruvate + L-Glutamate (R04173, EC 2.6.1.52). Catalysed by phosphoserine aminotransferase: 116134487.
* 2,3,4,5-Tetrahydrodipicolinate <=> (2S,4S)-4-Hydroxy-2,3,4,5-tetrahydrodipicolinate. 2,3,4,5-Tetrahydrodipicolinate + NAD+ + H2O <=> (2S,4S)-4-Hydroxy-2,3,4,5-tetrahydrodipicolinate + NADH + H+ (R04198, EC 1.17.1.8). Catalysed by 4-hydroxy-tetrahydrodipicolinate reductase: 116129125.
* 2,3,4,5-Tetrahydrodipicolinate <=> (2S,4S)-4-Hydroxy-2,3,4,5-tetrahydrodipicolinate. 2,3,4,5-Tetrahydrodipicolinate + NADP+ + H2O <=> (2S,4S)-4-Hydroxy-2,3,4,5-tetrahydrodipicolinate + NADPH + H+ (R04199, EC 1.17.1.8). Catalysed by 4-hydroxy-tetrahydrodipicolinate reductase: 116129125.
* Chloroacetaldehyde <=> Chloroacetic acid. Chloroacetaldehyde + NAD+ + H2O <=> Chloroacetic acid + NADH + H+ (R05286, EC 1.2.1.3). Catalysed by aldehyde dehydrogenase (NAD+): 116108488, 116112922, 116118005, 116118956, 116121347, 116122879, 116131598, 116135665.
* trans-3-Chloro-2-propene-1-ol <=> trans-3-Chloroallyl aldehyde. trans-3-Chloro-2-propene-1-ol + NAD+ <=> trans-3-Chloroallyl aldehyde + NADH + H+ (R05233, EC 1.1.1.1). Catalysed by alcohol dehydrogenase: 116114734, 116121212; S-(hydroxymethyl)glutathione dehydrogenase / alcohol dehydrogenase: 116112645, 116112646, 116112650, 116113284, 116118996, 116122234, 116123819, 116142510, 116144791.
* trans-3-Chloroallyl aldehyde <=> trans-3-Chloroacrylic acid. trans-3-Chloroallyl aldehyde + H2O <=> trans-3-Chloroacrylic acid + 2 H+ (R05237, EC 1.2.1.3). Catalysed by aldehyde dehydrogenase (NAD+): 116108488, 116112922, 116118005, 116118956, 116121347, 116122879, 116131598, 116135665.
* cis-3-Chloro-2-propene-1-ol <=> cis-3-Chloroallyl aldehyde. cis-3-Chloro-2-propene-1-ol + NAD+ <=> cis-3-Chloroallyl aldehyde + NADH + H+ (R05234, EC 1.1.1.1). Catalysed by alcohol dehydrogenase: 116114734, 116121212; S-(hydroxymethyl)glutathione dehydrogenase / alcohol dehydrogenase: 116112645, 116112646, 116112650, 116113284, 116118996, 116122234, 116123819, 116142510, 116144791.
* cis-3-Chloroallyl aldehyde <=> cis-3-Chloroacrylic acid. cis-3-Chloroallyl aldehyde + H2O <=> cis-3-Chloroacrylic acid + 2 H+ (R05238, EC 1.2.1.3). Catalysed by aldehyde dehydrogenase (NAD+): 116108488, 116112922, 116118005, 116118956, 116121347, 116122879, 116131598, 116135665.
* 1-Hydroxymethylnaphthalene <=> 1-Naphthaldehyde. 1-Hydroxymethylnaphthalene + NAD+ <=> 1-Naphthaldehyde + NADH + H+ (R06917, EC 1.1.1.1). Catalysed by alcohol dehydrogenase: 116114734, 116121212; S-(hydroxymethyl)glutathione dehydrogenase / alcohol dehydrogenase: 116112645, 116112646, 116112650, 116113284, 116118996, 116122234, 116123819, 116142510, 116144791.
* (2-Naphthyl)methanol <=> 2-Naphthaldehyde. (2-Naphthyl)methanol + NAD+ <=> 2-Naphthaldehyde + NADH + H+ (R06927, EC 1.1.1.1). Catalysed by alcohol dehydrogenase: 116114734, 116121212; S-(hydroxymethyl)glutathione dehydrogenase / alcohol dehydrogenase: 116112645, 116112646, 116112650, 116113284, 116118996, 116122234, 116123819, 116142510, 116144791.
* 2-Phenylacetamide <=> Phenylacetic acid. 2-Phenylacetamide + H2O <=> Phenylacetic acid + Ammonia (R02540, EC 3.5.1.4). Catalysed by amidase: 116105668, 116105669, 116105670, 116118184, 116118186, 116118187, 116139836, 116139845, 116141957.
* Benzamide <=> Benzoate. Benzamide + H2O <=> Benzoate + Ammonia (R05590, EC 3.5.1.4). Catalysed by amidase: 116105668, 116105669, 116105670, 116118184, 116118186, 116118187, 116139836, 116139845, 116141957.
* (R)-Lactate <=> Methylglyoxal. (R)-Lactate <=> Methylglyoxal + H2O (R09796, EC 4.2.1.130). Catalysed by D-lactate dehydratase: 116124576, 116124585.

Other genes on the map
* 116132114: probable isoprenylcysteine alpha-carbonyl methylesterase ICMEL1 [K15889; EC 3.1.1.-]
* 116137723: isoprenylcysteine alpha-carbonyl methylesterase ICME-like isoform X1 [K15889; EC 3.1.1.-]

Modules complete in this genome
* Pentose phosphate pathway (Pentose phosphate cycle) (M00004)
* Pentose phosphate pathway, oxidative phase, glucose-6P => ribulose-5P (M00006)
* Pentose phosphate pathway, non-oxidative phase, fructose-6P => ribose-5P (M00007)
* C4-dicarboxylic acid cycle, phosphoenolpyruvate carboxykinase type (M00170)
* C4-dicarboxylic acid cycle, NAD - malic enzyme type (M00171)
* Assimilatory nitrate reduction, nitrate => ammonia (M00531)
* CAM (Crassulacean acid metabolism), dark (M00168)
* Reductive pentose phosphate cycle (Calvin cycle) (M00165)
* CAM (Crassulacean acid metabolism), light (M00169)
